# Nucleotide metabolism - Campylobacter novaezeelandiae
KEGG pathway cnv01232
Organism: Campylobacter novaezeelandiae (Prokaryotes > Bacteria > Campylobacterota > Campylobacter)
Derived from the reference map by orthology, which does not show that the pathway is active here.
Only part of this genome's gene assignments is listed here.
Class: Pathway map

[Deoxyribonucleotide biosynthesis, ADP/GDP/CDP/UDP => dATP/dGTP/dCTP/dUTP (module M00053, complete in this genome)]
1) ADP => dADP. dADP + Thioredoxin disulfide + H2O <=> Thioredoxin + ADP (R02017, EC 1.17.4.1). Catalysed by ribonucleoside-diphosphate reductase alpha chain: nrdA (CNZW441b_1508); ribonucleoside-diphosphate reductase beta chain: nrdB (CNZW441b_1483).
2) dADP <=> dATP. ATP + dADP <=> ADP + dATP (R01137, EC 2.7.4.6). Catalysed by nucleoside-diphosphate kinase: ndk (CNZW441b_1346).
3) New starting compound: GDP => dGDP. dGDP + Thioredoxin disulfide + H2O <=> GDP + Thioredoxin (R02019, EC 1.17.4.1). Catalysed by ribonucleoside-diphosphate reductase alpha chain: nrdA; ribonucleoside-diphosphate reductase beta chain: nrdB.
4) dGDP <=> dGTP. ATP + dGDP <=> ADP + dGTP (R01857, EC 2.7.4.6). Catalysed by nucleoside-diphosphate kinase: ndk.
5) New starting compound: CDP => dCDP. dCDP + Thioredoxin disulfide + H2O <=> Thioredoxin + CDP (R02024, EC 1.17.4.1). Catalysed by ribonucleoside-diphosphate reductase alpha chain: nrdA; ribonucleoside-diphosphate reductase beta chain: nrdB.
6) dCDP <=> dCTP. ATP + dCDP <=> ADP + dCTP (R02326, EC 2.7.4.6). Catalysed by nucleoside-diphosphate kinase: ndk.
7) New starting compound: UDP <=> dUDP. dUDP + Thioredoxin disulfide + H2O <=> Thioredoxin + UDP (R02018, EC 1.17.4.1). Catalysed by ribonucleoside-diphosphate reductase alpha chain: nrdA; ribonucleoside-diphosphate reductase beta chain: nrdB.
8) dUDP <=> dUTP. ATP + dUDP <=> ADP + dUTP (R02331, EC 2.7.4.6). Catalysed by nucleoside-diphosphate kinase: ndk.

[Guanine ribonucleotide biosynthesis, IMP => GDP,GTP (module M00050, complete in this genome)]
1) IMP => Xanthosine 5'-phosphate. IMP + NAD+ + H2O <=> Xanthosine 5'-phosphate + NADH + H+ (R01130, EC 1.1.1.205). Catalysed by IMP dehydrogenase: guaB (CNZW441b_1045).
2) Xanthosine 5'-phosphate => GMP. ATP + Xanthosine 5'-phosphate + Ammonia <=> AMP + Diphosphate + GMP (R01230, EC 6.3.5.2). Catalysed by GMP synthase (glutamine-hydrolysing): guaA (CNZW441b_1196). Alternatively: ATP + Xanthosine 5'-phosphate + L-Glutamine + H2O <=> AMP + Diphosphate + GMP + L-Glutamate (R01231, EC 6.3.5.2). Catalysed by GMP synthase (glutamine-hydrolysing): guaA.
3) GMP <=> GDP. ATP + GMP <=> ADP + GDP (R00332, EC 2.7.4.8). Catalysed by guanylate kinase: gmk (CNZW441b_0550).
4) GDP <=> GTP. ATP + GDP <=> ADP + GTP (R00330, EC 2.7.4.6). Catalysed by nucleoside-diphosphate kinase: ndk.

[Pyrimidine ribonucleotide biosynthesis, UMP => UDP/UTP,CDP/CTP (module M00052, complete in this genome)]
1) UMP <=> UDP. ATP + UMP <=> ADP + UDP (R00158, EC 2.7.4.22). Catalysed by uridylate kinase: pyrH (CNZW441b_0410).
2) UDP <=> UTP. ATP + UDP <=> ADP + UTP (R00156, EC 2.7.4.6). Catalysed by nucleoside-diphosphate kinase: ndk.
3) UTP => CTP. ATP + UTP + Ammonia <=> ADP + Orthophosphate + CTP (R00571, EC 6.3.4.2). Catalysed by CTP synthase: pyrG (CNZW441b_1493). Alternatively: ATP + UTP + L-Glutamine + H2O <=> ADP + Orthophosphate + CTP + L-Glutamate (R00573, EC 6.3.4.2). Catalysed by CTP synthase: pyrG.
4) CTP <=> CDP. ATP + CDP <=> ADP + CTP (R00570, EC 2.7.4.6). Catalysed by nucleoside-diphosphate kinase: ndk.

[Adenine ribonucleotide biosynthesis, IMP => ADP,ATP (module M00049, complete in this genome)]
1) IMP => N6-(1,2-Dicarboxyethyl)-AMP. GTP + IMP + L-Aspartate <=> GDP + Orthophosphate + N6-(1,2-Dicarboxyethyl)-AMP (R01135, EC 6.3.4.4). Catalysed by adenylosuccinate synthase: purA (CNZW441b_1416).
2) N6-(1,2-Dicarboxyethyl)-AMP => AMP. N6-(1,2-Dicarboxyethyl)-AMP <=> Fumarate + AMP (R01083, EC 4.3.2.2). Catalysed by adenylosuccinate lyase: purB (CNZW441b_1507).
3) AMP <=> ADP. ATP + AMP <=> 2 ADP (R00127, EC 2.7.4.3). Catalysed by adenylate kinase: adk (CNZW441b_0881).
4) ADP <=> ATP. ATP + NDP <=> ADP + Nucleoside triphosphate (R00331, EC 2.7.4.6). Catalysed by nucleoside-diphosphate kinase: ndk.

[Pyrimidine deoxyribonucleotide biosynthesis, UDP => dTTP (module M00938, partly present)]
1) UDP <=> dUDP. Reaction R02018 (nrdA, nrdB), as in step 7 of module M00053.
2) dUDP <=> dUTP. Reaction R02331 (ndk), as in step 8 of module M00053.
3) dUTP => dUMP. Reaction R02100.
4) dUMP => dTMP. 5,10-Methylenetetrahydrofolate + dUMP + NADPH + H+ <=> Tetrahydrofolate + dTMP + NADP+ (R06613, EC 2.1.1.148). Catalysed by thymidylate synthase (FAD): thyX (CNZW441b_1491).
5) dTMP => dTDP. ATP + dTMP <=> ADP + dTDP (R02094, EC 2.7.4.9). Catalysed by dTMP kinase: tmk (CNZW441b_0934).
6) dTDP <=> dTTP. ATP + dTDP <=> ADP + dTTP (R02093, EC 2.7.4.6). Catalysed by nucleoside-diphosphate kinase: ndk.

[Adenine ribonucleotide degradation, AMP => Urate (module M00958, partly present)]
1) AMP => IMP. Reaction R00181.
2) IMP => Inosine. IMP + H2O <=> Inosine + Orthophosphate (R01126, EC 3.1.3.5). Catalysed by 5'/3'-nucleotidase: umpG (CNZW441b_1379).
3) From the substrate of step 1: AMP => Adenosine. AMP + H2O <=> Adenosine + Orthophosphate (R00183, EC 3.1.3.5). Catalysed by 5'/3'-nucleotidase: umpG.
4) Adenosine => Inosine. Adenosine + H2O <=> Inosine + Ammonia (R01560, EC 3.5.4.4). Catalysed by purine-nucleoside/S-methyl-5'-thioadenosine phosphorylase / adenosine deaminase: CNZW441b_0832.
5) Inosine <=> Hypoxanthine. Inosine + Orthophosphate <=> Hypoxanthine + alpha-D-Ribose 1-phosphate (R01863, EC 2.4.2.1). Catalysed by purine-nucleoside/S-methyl-5'-thioadenosine phosphorylase / adenosine deaminase: CNZW441b_0832.
6) Hypoxanthine => Xanthine. Reaction R01768 or R01769.
7) Xanthine => Urate. Reaction R02103 or R02107.

[Guanine ribonucleotide degradation, GMP => Urate (module M00959, partly present)]
1) GMP => Guanosine. GMP + H2O <=> Guanosine + Orthophosphate (R01227, EC 3.1.3.5). Catalysed by 5'/3'-nucleotidase: umpG.
2) Guanosine <=> Guanine. Guanosine + Orthophosphate <=> Guanine + alpha-D-Ribose 1-phosphate (R02147, EC 2.4.2.1). Catalysed by purine-nucleoside/S-methyl-5'-thioadenosine phosphorylase / adenosine deaminase: CNZW441b_0832.
3) Guanine => Xanthine. Reaction R01676.
4) Xanthine => Urate. Reaction R02103 or R02107.

[Further reactions]
* Adenine <=> AMP. AMP + Diphosphate <=> Adenine + 5-Phospho-alpha-D-ribose 1-diphosphate (R00190, EC 2.4.2.7). Catalysed by adenine phosphoribosyltransferase: apt (CNZW441b_0644).
* dGMP => Deoxyguanosine. dGMP + H2O <=> Deoxyguanosine + Orthophosphate (R01968, EC 3.1.3.5). Catalysed by 5'/3'-nucleotidase: umpG.
* Guanine => GMP. GMP + Diphosphate <=> Guanine + 5-Phospho-alpha-D-ribose 1-diphosphate (R01229, EC 2.4.2.22). Catalysed by xanthine phosphoribosyltransferase: CNZW441b_1237.
* dGMP <=> dGDP. ATP + dGMP <=> ADP + dGDP (R02090, EC 2.7.4.8). Catalysed by guanylate kinase: gmk.
* Uracil => UMP. UMP + Diphosphate <=> Uracil + 5-Phospho-alpha-D-ribose 1-diphosphate (R00966, EC 2.4.2.9). Catalysed by uracil phosphoribosyltransferase: upp (CNZW441b_1250).
* UMP => Uridine. UMP + H2O <=> Uridine + Orthophosphate (R00963, EC 3.1.3.5). Catalysed by 5'/3'-nucleotidase: umpG.
* CMP => Cytidine. CMP + H2O <=> Cytidine + Orthophosphate (R00511, EC 3.1.3.5). Catalysed by 5'/3'-nucleotidase: umpG.
* dUMP => dUDP. ATP + dUMP <=> ADP + dUDP (R02098, EC 2.7.4.9). Catalysed by dTMP kinase: tmk.
* dUMP => Deoxyuridine. dUMP + H2O <=> Deoxyuridine + Orthophosphate (R02102, EC 3.1.3.5). Catalysed by 5'/3'-nucleotidase: umpG.
* dCMP => Deoxycytidine. dCMP + H2O <=> Deoxycytidine + Orthophosphate (R01664, EC 3.1.3.5). Catalysed by 5'/3'-nucleotidase: umpG.
* dCTP => dUTP. dCTP + H2O <=> dUTP + Ammonia (R02325, EC 3.5.4.13). Catalysed by dCTP deaminase: dcd (CNZW441b_1257).
* dTMP => Thymidine. dTMP + H2O <=> Thymidine + Orthophosphate (R01569, EC 3.1.3.5). Catalysed by 5'/3'-nucleotidase: umpG.
* dTTP => dTMP. dTTP + H2O <=> dTMP + Diphosphate (R11323, EC 3.6.1.-). Catalysed by nucleoside triphosphate pyrophosphatase: maf (CNZW441b_1069).
* Adenosine <=> Adenine. Adenosine + Orthophosphate <=> Adenine + alpha-D-Ribose 1-phosphate (R01561, EC 2.4.2.1). Catalysed by purine-nucleoside/S-methyl-5'-thioadenosine phosphorylase / adenosine deaminase: CNZW441b_0832.
* Xanthine => Xanthosine 5'-phosphate. Xanthosine 5'-phosphate + Diphosphate <=> Xanthine + 5-Phospho-alpha-D-ribose 1-diphosphate (R02142, EC 2.4.2.22). Catalysed by xanthine phosphoribosyltransferase: CNZW441b_1237.
* Xanthosine 5'-phosphate => Xanthosine. Xanthosine 5'-phosphate + H2O <=> Xanthosine + Orthophosphate (R02719, EC 3.1.3.5). Catalysed by 5'/3'-nucleotidase: umpG.
* UTP => UMP. UTP + H2O <=> UMP + Diphosphate (R00662, EC 3.6.1.-). Catalysed by nucleoside triphosphate pyrophosphatase: maf.
* CTP => CMP. CTP + H2O <=> CMP + Diphosphate (R00515, EC 3.6.1.-). Catalysed by nucleoside triphosphate pyrophosphatase: maf.
* XTP => Xanthosine 5'-phosphate. XTP + H2O <=> Xanthosine 5'-phosphate + Diphosphate (R02720, EC 3.6.1.66). Catalysed by XTP/dITP diphosphohydrolase: CNZW441b_1241.
* dIDP <=> dITP. ATP + dIDP <=> ADP + dITP (R03530, EC 2.7.4.6). Catalysed by nucleoside-diphosphate kinase: ndk.
* dITP => 2'-Deoxyinosine 5'-phosphate. dITP + H2O <=> 2'-Deoxyinosine 5'-phosphate + Diphosphate (R03531, EC 3.6.1.66). Catalysed by XTP/dITP diphosphohydrolase: CNZW441b_1241.
* 2'-Deoxyinosine 5'-phosphate => Deoxyinosine. 2'-Deoxyinosine 5'-phosphate + H2O <=> Deoxyinosine + Orthophosphate (R12958, EC 3.1.3.5). Catalysed by 5'/3'-nucleotidase: umpG.
* IDP <=> ITP. ATP + IDP <=> ADP + ITP (R00722, EC 2.7.4.6). Catalysed by nucleoside-diphosphate kinase: ndk.
* dAMP <=> dADP. ATP + dAMP <=> ADP + dADP (R01547, EC 2.7.4.3). Catalysed by adenylate kinase: adk.
* dAMP => Deoxyadenosine. dAMP + H2O <=> Deoxyadenosine + Orthophosphate (R02088, EC 3.1.3.5). Catalysed by 5'/3'-nucleotidase: umpG.

[Modules complete in this genome]
* Adenine ribonucleotide biosynthesis, IMP => ADP,ATP (M00049)
* Guanine ribonucleotide biosynthesis, IMP => GDP,GTP (M00050)
* Pyrimidine ribonucleotide biosynthesis, UMP => UDP/UTP,CDP/CTP (M00052)
* Deoxyribonucleotide biosynthesis, ADP/GDP/CDP/UDP => dATP/dGTP/dCTP/dUTP (M00053)
